One subsystem of output_orthofinder_from_IAI1 (PaulineGHG/aucomana), a genome-scale metabolic model of an organism or community that the file does not name: 5 reactions and 5 genes.

1. phosphoribosylglycinamide synthetase phosphoribosylamine-glycine ligase
   glycine + 5-phospho-β-D-ribosylamine + ATP => H+ + ADP + phosphate + N1-(5-phospho-β-D-ribosyl)glycinamide  (cytosol)
   Genes: SF4077

2. phosphoribosylglycinamide formyltransferase 1
   an N10-formyltetrahydrofolate + N1-(5-phospho-β-D-ribosyl)glycinamide <=> a tetrahydrofolate + N2-formyl-N1-(5-phospho-β-D-ribosyl)glycinamide + H+  (cytosol)
   Genes: SF2544

3. phosphoribosylformyl-glycineamide synthetase
   ATP + L-glutamine + N2-formyl-N1-(5-phospho-β-D-ribosyl)glycinamide + H2O => H+ + L-glutamate + ADP + phosphate + 2-(formamido)-N1-(5-phospho-β-D-ribosyl)acetamidine  (cytosol)
   Genes: SF2604

4. phosphoribosylaminoimidazole synthetase
   ATP + 2-(formamido)-N1-(5-phospho-β-D-ribosyl)acetamidine => H+ + ADP + phosphate + 5-amino-1-(5-phospho-β-D-ribosyl)imidazole  (cytosol)
   Genes: SF2543

5. amidophosphoribosyltransferase
   5-phospho-β-D-ribosylamine + L-glutamate + diphosphate <=> 5-phospho-α-D-ribose 1-diphosphate + L-glutamine + H2O  (cytosol)
   Genes: SF2388

Subsystem: 5-aminoimidazole ribonucleotide biosynthesis I